Parageobacillus_toebii_MAG_02__testmultiplegenomes_RAST_fbamodel_SEED_model (TheMEMOLab/SalmonMicrobialGenomeAtlas_SMGA): Amino sugar and nucleotide sugar metabolism
Organism: Parageobacillus toebii
11 reactions and 11 genes.
The model file names no subsystems; reactions are grouped by the subsystem or pathway that their identifiers have in BiGG, VMH, KEGG or MetaCyc, so a group may be only a fragment of its pathway.

1. N acetylmuramate 6 phosphate hydro lyase N acetyl D glucosamine 6 phosphate forming (rxn08044_c0), EC 4.2.1.126
   H2O + MurNAc 6-phosphate ⇌ H+ + D-Lactate + N-Acetyl-D-glucosamine 6-phosphate  (cytosol_0)
   Genes: Parageobacillus_toebii_MAG_02__testmultiplegenomes.RAST.CDS.400

2. N-Acetyl-D-glucosamine-6-phosphate amidohydrolase (rxn01484_c0), EC 3.5.1.25
   H2O + N-Acetyl-D-glucosamine 6-phosphate ⇌ Acetate + D-Glucosamine phosphate  (cytosol_0)
   Genes: Parageobacillus_toebii_MAG_02__testmultiplegenomes.RAST.CDS.2407

3. D glucosamine 6 phosphate aminohydrolase ketol isomerizing (rxn00552_c0), EC 3.5.99.6
   H2O + D-Glucosamine phosphate → NH3 + D-fructose-6-phosphate  (cytosol_0)
   Genes: Parageobacillus_toebii_MAG_02__testmultiplegenomes.RAST.CDS.2406

4. D-Glucosamine 1-phosphate 1,6-phosphomutase (rxn01485_c0), EC 5.4.2.10
   D-Glucosamine1-phosphate ⇌ D-Glucosamine phosphate  (cytosol_0)
   Genes: Parageobacillus_toebii_MAG_02__testmultiplegenomes.RAST.CDS.1327

5. UDP-N-acetylmuramate:NADP+ oxidoreductase (rxn02285_c0), EC 1.1.1.158, 1.3.1.98
   NADP + UDP-MurNAc ⇌ NADPH + H+ + UDP-N-acetylglucosamine enolpyruvate  (cytosol_0)
   Genes: Parageobacillus_toebii_MAG_02__testmultiplegenomes.RAST.CDS.2915 or Parageobacillus_toebii_MAG_02__testmultiplegenomes.RAST.CDS.2013

6. chitobiose N acetylglucosaminohydrolase (rxn00016_c0), EC 3.2.1.52
   H2O + Chitobiose → 2 N-Acetyl-D-glucosamine  (cytosol_0)
   Genes: Parageobacillus_toebii_MAG_02__testmultiplegenomes.RAST.CDS.1972

7. Acetyl-CoA:D-glucosamine-1-phosphate N-acetyltransferase (rxn03638_c0), EC 2.3.1.157
   Acetyl-CoA + D-Glucosamine1-phosphate → CoA + H+ + N-Acetyl-D-glucosamine1-phosphate  (cytosol_0)
   Genes: Parageobacillus_toebii_MAG_02__testmultiplegenomes.RAST.CDS.791 and Parageobacillus_toebii_MAG_02__testmultiplegenomes.RAST.CDS.791

8. UTP:N-acetyl-alpha-D-glucosamine-1-phosphate uridylyltransferase (rxn00293_c0), EC 2.7.7.23
   UTP + N-Acetyl-D-glucosamine1-phosphate → PPi + UDP-N-acetylglucosamine  (cytosol_0)
   Genes: Parageobacillus_toebii_MAG_02__testmultiplegenomes.RAST.CDS.791 and Parageobacillus_toebii_MAG_02__testmultiplegenomes.RAST.CDS.791

9. UDP-N-acetyl-D-glucosamine 2-epimerase (rxn00292_c0), EC 3.2.1.183, 5.1.3.14
   H2O + UDP-N-acetylglucosamine → UDP + N-Acetyl-D-mannosamine  (cytosol_0)
   Genes: Parageobacillus_toebii_MAG_02__testmultiplegenomes.RAST.CDS.2897

10. UDP-N-acetyl-D-glucosamine 2-epimerase (rxn00297_c0), EC 5.1.3.14
   UDP-N-acetylglucosamine ⇌ UDP-N-acetyl-D-mannosamine  (cytosol_0)
   Genes: Parageobacillus_toebii_MAG_02__testmultiplegenomes.RAST.CDS.2897

11. Phosphoenolpyruvate UDP N acetyl D glucosamine 1 carboxyvinyl transferase (rxn00461_c0), EC 2.5.1.7
   UDP-N-acetylglucosamine + Phosphoenolpyruvate → Phosphate + UDP-N-acetylglucosamine enolpyruvate  (cytosol_0)
   Genes: Parageobacillus_toebii_MAG_02__testmultiplegenomes.RAST.CDS.620 or Parageobacillus_toebii_MAG_02__testmultiplegenomes.RAST.CDS.3408